Tryptophan metabolism in Streptococcus pneumoniae GA60190
Subsystem of AGORA2 Streptococcus pneumoniae GA60190, a genome-scale metabolic model of Streptococcus pneumoniae GA60190, version 2.01. It holds 8 reactions and 11 genes.

1. anthranilate synthase, EC 4.1.3.27
   chorismate + L-glutamine -> anthranilate + L-glutamate + H+ + Pyruvate  (cytosol)
   Genes: 1105120.3.1724_2.peg or 1105120.3.1725_1.peg

2. anthranilate phosphoribosyltransferase, EC 2.4.2.18
   anthranilate + 5-Phospho-alpha-D-ribose 1-diphosphate -> Diphosphate + N-(5-Phospho-D-ribosyl)anthranilate  (cytosol)
   Genes: 1105120.3.1723_5.peg

3. phosphoribosylanthranilate isomerase, EC 5.3.1.24
   N-(5-Phospho-D-ribosyl)anthranilate <-> 1-(2-Carboxyphenylamino)-1-deoxy-D-ribulose 5-phosphate  (cytosol)
   Genes: 1105120.3.1721_6.peg

4. indole-3-glycerol-phosphate synthase, EC 4.1.1.48
   1-(2-Carboxyphenylamino)-1-deoxy-D-ribulose 5-phosphate + H+ -> C-(3-Indolyl)-glycerol 3-phosphate + CO2 + H2O  (cytosol)
   Genes: 1105120.3.1722_9.peg

5. tryptophan synthase (indoleglycerol phosphate), EC 4.2.1.20
   C-(3-Indolyl)-glycerol 3-phosphate + L-serine -> Glyceraldehyde 3-phosphate + H2O + L-tryptophan  (cytosol)
   Genes: 1105120.3.1719_10.peg or 1105120.3.1720_11.peg

6. (1S,2R)-1-C-(indol-3-yl)glycerol 3-phosphate, EC 4.2.1.20
   C-(3-Indolyl)-glycerol 3-phosphate <-> Glyceraldehyde 3-phosphate + Indole  (cytosol)
   Genes: CN14_RS11355 and CN14_RS11360

7. tryptophan synthase (indole), EC 4.2.1.122, 4.2.1.20
   Indole + L-serine -> H2O + L-tryptophan  (cytosol)
   Genes: CN14_RS11360 and CN14_RS11355

8. anthranilate synthase 2, EC 4.1.3.27
   chorismate + Ammonium -> anthranilate + H2O + H+ + Pyruvate  (cytosol)
   Genes: CN14_RS11380 and CN14_RS11385

Genes: 1105120.3.1723_5.peg, 1105120.3.1724_2.peg, 1105120.3.1725_1.peg, CN14_RS11380, CN14_RS11385, 1105120.3.1722_9.peg, 1105120.3.1721_6.peg, 1105120.3.1719_10.peg, 1105120.3.1720_11.peg, CN14_RS11360, CN14_RS11355